309885.0 (lanl/friendlyNets): Benzoate degradation
Organism: Deinococcus hopiensis
3 reactions and 6 genes.
The model file names no subsystems; reactions are grouped by the subsystem or pathway that their identifiers have in BiGG, VMH, KEGG or MetaCyc, so a group may be only a fragment of its pathway.

1. (S)-3-Hydroxybutanoyl-CoA:NADP+ oxidoreductase (rxn01452_c0), EC 1.1.1.157
   NADP + (S)-3-Hydroxybutyryl-CoA <=> NADPH + Acetoacetyl-CoA + H+  (cytosol)
   Genes: SMB91530.1

2. Succinyl-CoA:3-oxoadipate CoA-transferase (rxn02143_c0), EC 2.8.3.6
   3-Oxoadipate + 5 H+ + Succinyl-CoA <=> 3-Oxoadipyl-CoA + Succinate  (cytosol)
   Genes: SMB91572.1 or SMB93632.1 or SMB93640.1 or SMB91572.1

3. 4-Carboxymuconolactone carboxy-lyase (rxn02483_c0), EC 4.1.1.44
   4-Carboxymuconolactone + H+ => 3-oxoadipate-enol-lactone + CO2  (cytosol)
   Genes: SMB78478.1 or SMB93819.1